AGORA2 Lactococcus garvieae 8831: Pyrimidine synthesis
Organism: Lactococcus garvieae 8831
22 reactions and 19 genes.
Reactions are grouped by the subsystem they have in other AGORA2 strains.

1. Carbamoyl-Phosphate Synthase (Glutamine-Hydrolysing) (CBPS), EC 6.3.5.5
   2 ATP + L-glutamine + Water + Bicarbonate -> 2 ADP + Carbamoyl phosphate + L-glutamate + 2 proton + hydrogenphosphate  (cytoplasm)
   Genes: 913847.4.1112_1.peg or 913847.4.302_4.peg

2. aspartate carbamoyltransferase (ASPCT), EC 2.1.3.2
   L-aspartate + Carbamoyl phosphate -> N-Carbamoyl-L-aspartate + proton + hydrogenphosphate  (cytoplasm)
   Genes: 913847.4.301_5.peg

3. Dihydroorotase (DHORTS), EC 3.5.2.3
   (S)-dihydroorotate + Water <-> N-Carbamoyl-L-aspartate + proton  (cytoplasm)
   Genes: 913847.4.748_6.peg

4. CTP Synthase (Glutamine) (CTPS2), EC 6.3.4.2
   ATP + L-glutamine + Water + UTP -> ADP + CTP + L-glutamate + 2 proton + hydrogenphosphate  (cytoplasm)
   Genes: 913847.4.1715_19.peg

5. Fumarate dependent DHORD (DHORDfum), EC 1.3.98.1
   (S)-dihydroorotate + Fumarate -> Orotate + Succinate  (cytoplasm)
   Genes: 913847.4.1834_9.peg

6. Orotidine-5-phosphate pyrophosphate phosphoribosyltransferase (OROTPT), EC 2.4.2.10
   Orotate + 5-Phospho-alpha-D-ribose 1-diphosphate -> Orotidine 5-phosphate + Diphosphate  (cytoplasm)
   Genes: 913847.4.749_13.peg

7. Orotidine-5-Phosphate Decarboxylase (OMPDC), EC 4.1.1.23
   proton + Orotidine 5-phosphate -> Carbon dioxide + UMP  (cytoplasm)
   Genes: 913847.4.1105_14.peg

8. Uridine Kinase (ATP:Uridine) (URIK1), EC 2.7.1.213, 2.7.1.48
   ATP + Uridine -> ADP + proton + UMP  (cytoplasm)
   Genes: LG8831_RS0105630 or udk

9. cytidine kinase (dCTP:Cytidine) (URIK10), EC 2.7.1.48
   Cytidine + dCTP -> CMP + dCDP + proton  (cytoplasm)
   Genes: LG8831_RS0105630

10. cytidine kinase (dUTP:Cytidine) (URIK11), EC 2.7.1.48
   Cytidine + dUTP -> CMP + dUDP + proton  (cytoplasm)
   Genes: LG8831_RS0105630

11. cytidine kinase (dATP:Cytidine) (URIK12), EC 2.7.1.48
   Cytidine + dATP -> CMP + dADP + proton  (cytoplasm)
   Genes: LG8831_RS0105630

12. cytidine kinase (dGTP:Cytidine) (URIK13), EC 2.7.1.48
   Cytidine + dGTP -> CMP + dGDP + proton  (cytoplasm)
   Genes: LG8831_RS0105630

13. cytidine kinase (dTTP:Cytidine) (URIK14), EC 2.7.1.48
   Cytidine + dTTP -> CMP + dTDP + proton  (cytoplasm)
   Genes: LG8831_RS0105630

14. uridine kinase (GTP:Uridine) (URIK2), EC 2.7.1.48
   GTP + Uridine -> GDP + proton + UMP  (cytoplasm)
   Genes: LG8831_RS0105630 or udk

15. uridine kinase (ITP:Uridine) (URIK3), EC 2.7.1.48
   ITP(3-) + Uridine -> proton + IDP(3-) + UMP  (cytoplasm)
   Genes: LG8831_RS0105630 or udk

16. uridine kinase (UTP:Uridine) (URIK4), EC 2.7.1.48
   Uridine + UTP -> proton + UDP + UMP  (cytoplasm)
   Genes: LG8831_RS0105630

17. uridine kinase (dCTP:Uridine) (URIK5), EC 2.7.1.48
   dCTP + Uridine -> dCDP + proton + UMP  (cytoplasm)
   Genes: LG8831_RS0105630

18. uridine kinase (dUTP:Uridine) (URIK6), EC 2.7.1.48
   dUTP + Uridine -> dUDP + proton + UMP  (cytoplasm)
   Genes: LG8831_RS0105630

19. uridine kinase (dATP:Uridine) (URIK7), EC 2.7.1.48
   dATP + Uridine -> dADP + proton + UMP  (cytoplasm)
   Genes: LG8831_RS0105630

20. uridine kinase (dGTP:Uridine) (URIK8), EC 2.7.1.48
   dGTP + Uridine -> dGDP + proton + UMP  (cytoplasm)
   Genes: LG8831_RS0105630

21. uridine kinase (dTTP:Uridine) (URIK9), EC 2.7.1.48
   dTTP + Uridine -> dTDP + proton + UMP  (cytoplasm)
   Genes: LG8831_RS0105630

22. yUMP synthetase (YUMPS), EC 4.2.1.70
   alpha-D-Ribose 5-phosphate + uracil <-> Water + Pseudouridine 5-phosphate  (cytoplasm)
   Genes: (LG8831_RS0105700 and LG8831_RS0109170) or ((WP_017369897.1 or LG8831_RS0108020) and unknown gene and LG8831_RS0104105 and LG8831_RS0105990 and unknown gene and (LG8831_RS0104045 or LG8831_RS0109865 or WP_019293488.1))

Genes: 913847.4.301_5.peg, 913847.4.1112_1.peg, 913847.4.302_4.peg, 913847.4.1715_19.peg, 913847.4.1834_9.peg, 913847.4.748_6.peg, 913847.4.1105_14.peg, 913847.4.749_13.peg, LG8831_RS0105630, udk, LG8831_RS0105700, LG8831_RS0109170, WP_017369897.1, LG8831_RS0108020, LG8831_RS0104105, LG8831_RS0105990, LG8831_RS0104045, LG8831_RS0109865, WP_019293488.1